Rectum.out.p_ctg.gfa.seq.fa.len.linear.fa.bin.313 (ParkinsonLab/ChickenGIT_modeling): gluconeogenesis I
Organism: an organism or community that the file does not name
10 reactions and 6 genes.

1. 2-phospho-D-glycerate hydro-lyase (phosphoenolpyruvate-forming) (rxn00459_c0), EC 4.2.1.11
   2-Phospho-D-glycerate ⇌ H2O + Phosphoenolpyruvate  (cytosol)
   Genes: Rectum_out_p_ctg_gfa_seq_fa_len_linear_f_1049989_1048844

2. D-fructose-1,6-bisphosphate D-glyceraldehyde-3-phosphate-lyase (glycerone-phosphate-forming) (rxn00786_c0), EC 4.1.2.13, 4.1.2.7
   D-fructose-1,6-bisphosphate ⇌ Glycerone-phosphate + Glyceraldehyde3-phosphate  (cytosol)
   Genes: Rectum_out_p_ctg_gfa_seq_fa_len_linear_f_308774_307911

3. D-glyceraldehyde-3-phosphate aldose-ketose-isomerase (rxn00747_c0), EC 5.3.1.1
   Glyceraldehyde3-phosphate ⇌ Glycerone-phosphate  (cytosol)
   Genes: Rectum_out_p_ctg_gfa_seq_fa_len_linear_f_742335_743075

4. Sedoheptulose 1,7-bisphosphate D-glyceraldehyde-3-phosphate-lyase (rxn01334_c0), EC 4.1.2.13, 4.1.2.7
   Sedoheptulose 1,7-bisphosphate ⇌ Glycerone-phosphate + D-Erythrose4-phosphate  (cytosol)
   Genes: Rectum_out_p_ctg_gfa_seq_fa_len_linear_f_308774_307911

5. D-Fructose 1-phosphate D-glyceraldehyde-3-phosphate-lyase (rxn01870_c0), EC 4.1.2.13, 4.1.2.7
   D-fructose-1-phosphate ⇌ Glycerone-phosphate + D-Glyceraldehyde  (cytosol)
   Genes: Rectum_out_p_ctg_gfa_seq_fa_len_linear_f_308774_307911

6. beta-D-fructose-1,6-bisphosphate D-glyceraldehyde-3-phosphate-lyase (glycerone-phosphate-forming) (rxn15116_c0), EC 4.1.2.13, 4.1.2.7
   1,6-di-O-phosphonato-beta-D-fructofuranose ⇌ Glycerone-phosphate + Glyceraldehyde3-phosphate  (cytosol)
   Genes: Rectum_out_p_ctg_gfa_seq_fa_len_linear_f_308774_307911

7. D-Glyceraldehyde-3-phosphate:NAD+ oxidoreductase(phosphorylating) (rxn00781_c0), EC 1.2.1.12
   Phosphate + NAD + Glyceraldehyde3-phosphate ⇌ H+ + NADH + 1,3-Bisphospho-D-glycerate  (cytosol)
   Genes: Rectum_out_p_ctg_gfa_seq_fa_len_linear_f_242919_241909

8. ATP:3-phospho-D-glycerate 1-phosphotransferase (rxn01100_c0), EC 2.7.2.3
   ATP + 3-Phosphoglycerate ⇌ ADP + 1,3-Bisphospho-D-glycerate  (cytosol)
   Genes: Rectum_out_p_ctg_gfa_seq_fa_len_linear_f_741145_742332

9. 2-Phospho-D-glycerate 2,3-phosphomutase (rxn01106_c0), EC 5.4.2.12
   2-Phospho-D-glycerate ⇌ 3-Phosphoglycerate  (cytosol)
   Genes: Rectum_out_p_ctg_gfa_seq_fa_len_linear_f_477494_479086

10. 3-Phospho-D-erythronate hydro-lyase (rxn02936_c0), EC 4.2.1.11
   3-Phospho-D-erythronate ⇌ H2O + Phosphoenol-4-deoxy-3-tetrulosonate  (cytosol)
   Genes: Rectum_out_p_ctg_gfa_seq_fa_len_linear_f_1049989_1048844